AGORA2 Bacillus atrophaeus ATCC 9372 2: NAD metabolism
Organism: Bacillus atrophaeus ATCC 9372 2
18 reactions and 22 genes.

reaction | equation | compartment | EC | gene rule | PMID
L-aspartate oxidase | L-aspartate + H2O + O2 => Hydrogen peroxide + Ammonium + Oxaloacetate | cytosol | 1.4.3.16 | WP_003325259.1 or BATR722_RS05210 | -
L-aspartate oxidase | L-aspartate + Fumarate => H+ + Iminoaspartate + Succinate | cytosol | 1.4.3.16 | - | -
quinolinate synthase | Dihydroxyacetone phosphate + Iminoaspartate => 2 H2O + phosphate + quinolinate(2-) | cytosol | 4.1.99.- | 723892.3.1112.peg | -
Nicotinate-Nucleotide Diphosphorylase (Carboxylating) | 2 H+ + 5-Phospho-alpha-D-ribose 1-diphosphate + quinolinate(2-) => CO2 + Nicotinate D-ribonucleotide + Diphosphate | cytosol | 2.4.2.19 | 723892.3.1113.peg | -
Nicotinate-Nucleotide Adenylyltransferase | ATP + H+ + Nicotinate D-ribonucleotide => Deamino-NAD+ + Diphosphate | cytosol | 2.7.7.1, 2.7.7.18 | 723892.3.1927.peg | -
NAD synthase (nh3) | ATP + Deamino-NAD+ + Ammonium => AMP + H+ + NAD+ + Diphosphate | cytosol | 6.3.1.5, 6.3.5.1 | 723892.3.1406.peg | -
Nicotinate-nucleotide dimethylbenzimidazole phosphoribosyltransferase | 5,6-Dimethylbenzimidazole + Nicotinate D-ribonucleotide => N1-(5-Phospho-alpha-D-ribosyl)-5,6-dimethylbenzimidazole + H+ + Nicotinate | cytosol | 2.4.2.21 | - | -
NAPRTase | H+ + Nicotinate + 5-Phospho-alpha-D-ribose 1-diphosphate => Nicotinate D-ribonucleotide + Diphosphate | cytosol | 2.4.2.11 | BATR722_RS11725 or WP_003327146.1 | -
Nicotinate D-Ribonucleotide Phosphohydrolase | H2O + Nicotinate D-ribonucleotide => Nicotinate D-ribonucleoside + phosphate | cytosol | 3.1.3.-, 3.1.3.5 | BATR722_RS17685 or BATR722_RS11195 | -
nucleotide phosphatase | H+ + Nicotinate + alpha-D-Ribose 1-phosphate <=> Nicotinate D-ribonucleoside + phosphate | cytosol | 2.4.2.1 | (BATR722_RS08090 or BATR722_RS05915) or WP_003325570.1 | -
Nicotinamide-D-Ribonucleotide Amidohydrolase | H2O + NMN <=> Ammonium + Nicotinate D-ribonucleotide | cytosol | 3.5.1.42 | BATR722_RS06015 or WP_003327891.1 | -
L-aspartate oxidase | L-aspartate + O2 => Hydrogen peroxide + H+ + Iminoaspartate | cytosol | 1.4.3.16 | 723892.3.1114.peg | -
NAD Kinase | ATP + NAD+ => ADP + H+ + NADP+ | cytosol | 2.7.1.23 | WP_003325075.1 or AAHT65_RS13110 [WP_010788251.1] or BATR722_RS18895 | -
NAD kinase (dTTP) | dTTP + NAD+ => dTDP + H+ + NADP+ | cytosol | 2.7.1.23 | AAHT65_RS13110 [WP_010788251.1] or BATR722_RS18895 or WP_003325075.1 | -
nicotinamide-nucleotide adenylyltransferase | ATP + H+ + NMN => NAD+ + Diphosphate | cytosol | 2.7.7.1, 2.7.7.18 | BATR722_RS09165 | -
NMN phosphatase | ADP + H+ + NMN => ATP + N-Ribosylnicotinamide | cytosol | 3.1.3.2 | BATR722_RS01810 | -
Purine-Nucleoside Phosphorylase | phosphate + N-Ribosylnicotinamide <=> H+ + Nicotinamide + alpha-D-Ribose 1-phosphate | cytosol | 2.4.2.-, 2.4.2.1 | (BATR722_RS05915 or BATR722_RS08090) or BATR722_RS08090 or WP_003325570.1 | -
nicotinamidase | H2O + Nicotinamide => Nicotinate + Ammonium | cytosol | 3.5.1.19 | BATR722_RS11730 | -

Genes: WP_003325259.1, BATR722_RS05210, 723892.3.1114.peg, WP_003325075.1, AAHT65_RS13110, BATR722_RS18895, 723892.3.1406.peg, BATR722_RS11725, WP_003327146.1, BATR722_RS09165, BATR722_RS01810, BATR722_RS11730, 723892.3.1927.peg, 723892.3.1113.peg, BATR722_RS08090, BATR722_RS05915, WP_003325570.1, BATR722_RS17685, BATR722_RS11195, 723892.3.1112.peg, BATR722_RS06015, WP_003327891.1